Transport in an organism or community that the file does not name
Subsystem of Acinetobacter (asaldivar93/cobra), a genome-scale metabolic model of an organism or community that the file does not name. It holds 124 reactions and 275 genes.
The model file names no subsystems; reactions are grouped by the subsystem or pathway that their identifiers have in BiGG, VMH, KEGG or MetaCyc, so a group may be only a fragment of its pathway.

1. _RXN_16650_Acer
   C6 [cytosol] ⇌ CPD-17927 [periplasm] + Di trans poly cis Undecaprenyl diphosphate [periplasm]
   Genes: EG10748 or EG10605 or G7322 or G7668

2. _1852_RXN_Acer
   Ubiquinone [intramembrane] + 2 Hydroxidodioxidosulfidosulfate(1-) [cytosol] → Tetrathionate [cytosol] + Ubiquinol [intramembrane]
   Genes: G-9553 or G-9552

3. _DIHYDROOROTATE_DEHYDROGENASE_RXN_Acer
   (S)-Dihydroorotate [cytosol] + Ubiquinone [intramembrane] ⇌ Ubiquinol [intramembrane] + Orotate [cytosol]
   Genes: EG10807 or AT5G23300

4. _L_LACTDEHYDROGFMN_RXN_Acer
   L-Lactate [cytosol] + Ubiquinone [intramembrane] → Ubiquinol [intramembrane] + Pyruvate [cytosol]
   Genes: EG11963

5. _EX_PYRUVATE_Acer
   PYRUVATE [extracellular] ⇌ Pyruvate [cytosol]

6. _RXN_20917_Acer
   D-Lactate [cytosol] + Ubiquinone [intramembrane] → Ubiquinol [intramembrane] + Pyruvate [cytosol]

7. _RXN0_6373_Acer
   D-Glucose [cytosol] + Ubiquinone [intramembrane] ⇌ Ubiquinol [intramembrane] + D Glucono 1 5 lactone [cytosol]
   Genes: EG10369

8. _RXN66_550_Acer
   Ubiquinone [intramembrane] + ETF-Reduced [cytosol] ⇌ Ubiquinol [intramembrane] + ETF-Oxidized [cytosol] + PROTON cy [cytosol]
   Genes: HS10326

9. _RXN_9558_Acer
   Nicotinamide adenine dinucleotide - reduced [cytosol] + PROTON cy [cytosol] + a ( 2-trans-11-cis)-octadeca-2,11-dienoyl-[acyl-carrier protein] [cytosol] ⇌ Cis-octadec-11-enoyl-[acyl-carrier protein] (n-C18:1) [periplasm] + Nicotinamide adenine dinucleotide [cytosol]
   Genes: EG11528

10. _NICOTINATE_DEHYDROGENASE_RXN_Acer
   Nicotinate [cytosol] + 2 Cytochromes-C-Oxidized [periplasm] + H2O [cytosol] ⇌ 6-Hydroxynicotinate [cytosol] + 2 PROTON cy [cytosol] + 2 a reduced c-type cytochrome [periplasm]
   Genes: G1G01-4212 or G1G01-4213

11. _CYTOCHROME_C_OXIDASE_RXN_Acer
   8 PROTON cy [cytosol] + O2 [cytosol] + 4 a reduced c-type cytochrome [periplasm] → 4 PROTON pe [periplasm] + 2 H2O [cytosol] + 4 Cytochromes-C-Oxidized [periplasm]
   Genes: G-80517 or G-80518 or G-80513 or G-80514 or G-80515 or G-80516 or AT4G37830 or AT2G47380 or AT3G15640 or AT1G80230 or ATMG00730 or ATMG00160 or ATMG01360 or Q0045 or Q0250 or Q0275 or YGL187C or YNL052W or YHR051W or YMR256C or YLR395C or YDL067C or YLR038C or YGL191W or BSU14920 or BSU14910 or BSU14900 or BSU14890 or HS00026 or HS00027 or HS00028 or HS05494 or HS11312 or HS06090 or HS03462 or HS05010 or HS09158 or HS03606 or HS05498 or HS05077 or HS11040 or HS08711 or G-12464 or G-12465 or G-12466

12. _RXN_2861_Acer
   2 Cytochromes-C-Oxidized [periplasm] + Methanol [periplasm] → 2 a reduced c-type cytochrome [periplasm] + Formaldehyde [cytosol] + 2 PROTON cy [cytosol]
   Genes: G-2982 or G-2981 or G-2984 or G-2983 or G-2988 or G-2987

13. _METHANE_MONOOXYGENASE_RXN_Acer
   Methane [periplasm] + Nicotinamide adenine dinucleotide - reduced [cytosol] + O2 [cytosol] + PROTON cy [cytosol] → Methanol [cytosol] + Nicotinamide adenine dinucleotide [cytosol] + H2O [cytosol]
   Genes: G-2923 or G-2922 or G-2921 or G-2924 or G-2925 or G-2926 or G-2932 or G-2931 or G-2930 or G-2929 or G-2928 or G-2927 Closed in the default model.

14. _RXN_19739_Acer
   3'-phosphoadenosine 5'-{3-[(3R)-4-({3-[(2-{[(2E)-4-carboxybut-2-enoyl]sulfanyl}ethyl)amino]-3-oxopropyl}amino)-3-hydroxy-2,2-dimethyl-4-oxobutyl] dihydrogen diphosphate} [cytosol] + PROTON cy [cytosol] + Sodium [cytosol] → CO2 [cytosol] + Crotonoyl-CoA [cytosol] + Sodium [periplasm]
   Genes: G-637 or G-636 or G-635 or G-634

15. _NADH_DEHYDROG_A_RXN_Acer
   Ubiquinone [intramembrane] + Nicotinamide adenine dinucleotide - reduced [cytosol] + 5 PROTON cy [cytosol] ⇌ Nicotinamide adenine dinucleotide [cytosol] + Ubiquinol [intramembrane] + 4 PROTON pe [periplasm]
   Genes: AT4G20150 or AT2G31490 or AT2G27730 or AT2G42310 or AT3G57785 or AT5G63510 or AT3G48680 or AT1G47260 or AT5G66510 or AT3G47930 or ATMG00516 or ATMG01120 or ATMG00665 or ATMG00513 or ATMG00060 or ATMG00510 or AT1G49140 or ATMG00070 or AT5G52840 or AT3G08610 or AT2G47690 or AT4G16450 or AT2G02050 or AT3G12260 or AT3G03100 or AT2G33220 or AT5G67590 or AT5G11770 or AT1G79010 or AT4G02580 or AT2G20360 or AT5G08530 or AT5G37510 or SYNPCC7942_1743 or SYNPCC7942_1344 or SYNPCC7942_1182 or SYNPCC7942_1181 or SYNPCC7942_1982 or SYNPCC7942_2234 or SYNPCC7942_0413 or SYNPCC7942_1345 or SYNPCC7942_1346 or SYNPCC7942_1180 or SYNPCC7942_1415 or SYNPCC7942_1343 or SYNPCC7942_1976 or SYNPCC7942_1977 or SYNPCC7942_2092 or SYNPCC7942_2091 or SYNPCC7942_2093 or SYNPCC7942_2094 or HS08459 or HS11253 or HS09641 or HS03332 or HS03864 or HS07258 or HS09799 or HS09048 or G66-32694 or HS08339 or HS00422 or HS00036 or HS00035 or HS00034 or HS00033 or HS00032 or HS00031 or HS00030 or HS00112 or HS05364 or HS03370 or HS16402 or HS05385 or HS06589 or HS04297 or HS09632 or HS00037 or HS05206 or G66-33023 or HS10204 or HS05539 or HS04875 or HS14193 or HS06786 or HS07466 or HS09335 or HS01908 or HS09208 or HS06175 or HS00843 or HS04271 or HS01679 or HS09306 or HS03223 or HS07729 or EG12083 or EG12084 or EG12086 or EG11774 or EG12087 or EG12089 or EG12093 or EG11773 or EG12092 or EG12091 or EG12090 or EG12088 or EG12082

16. _ATP_cy_syn_Acer
   ADP [cytosol] + Phosphate [cytosol] + 4 PROTON pe [periplasm] → ATP [cytosol] + H2O [cytosol] + 3 PROTON cy [cytosol]

17. _TRANS_RXN0_226_Acer
   PROTON pe [periplasm] + N-(N-acetyl-4-O-(2-(acetylamino)-2-deoxy-beta-D-glucopyranosyl)-1,6-anhydro-beta-muramoyl)-L-alanyl-D-gamma-glutamyl-(6R)-6-carboxy-L-lysyl-D-alanine [periplasm] ⇌ PROTON cy [cytosol] + N-(N-acetyl-4-O-(2-(acetylamino)-2-deoxy-beta-D-glucopyranosyl)-1,6-anhydro-beta-muramoyl)-L-alanyl-D-gamma-glutamyl-(6R)-6-carboxy-L-lysyl-D-alanine [cytosol]
   Genes: EG12183

18. _EX_Pi_Acer
   PROTON pe [periplasm] + Phosphate [extracellular] → PROTON cy [cytosol] + Phosphate [cytosol]

19. _EX_FE_2_Acer
   Fe2+ [extracellular] + PROTON pe [periplasm] → Fe2+ [cytosol] + PROTON cy [cytosol]

20. _EX_NA__Acer
   Sodium [extracellular] + PROTON pe [periplasm] → Sodium [cytosol] + PROTON cy [cytosol]

21. _EX_MG_2_Acer
   Magnesium [extracellular] + PROTON pe [periplasm] → Magnesium [cytosol] + PROTON cy [cytosol]

22. _EX_CO_2_Acer
   Co2+ [extracellular] + PROTON pe [periplasm] → Co2+ [cytosol] + PROTON cy [cytosol]

23. _EX_CL__Acer
   Chloride [extracellular] + PROTON pe [periplasm] → Chloride [cytosol] + PROTON cy [cytosol]

24. _SULFITE_DEHYDROGENASE_RXN_Acer
   2 Cytochromes-C-Oxidized [periplasm] + Sulfite [cytosol] + H2O [cytosol] → 2 a reduced c-type cytochrome [periplasm] + 2 PROTON cy [cytosol] + Sulfate [cytosol]
   Genes: G-9518 or G-9517

25. _HAONITRO_RXN_Acer
   Hydroxylamine [cytosol] + H2O [cytosol] + 4 Cytochromes-C-Oxidized [periplasm] → 4 a reduced c-type cytochrome [periplasm] + 5 PROTON cy [cytosol] + Nitrite [cytosol]
   Genes: G-17991 or G-3842 or G-3841 or G-15259 or G-15258 or G-2864

26. _TRANS_RXN0_239_Acer
   Nitrate [periplasm] + Nitrite [cytosol] ⇌ Nitrate [cytosol] + Nitrite [periplasm]
   Genes: EG10642 or EG12153

27. _RXN_11236_Acer
   Nitrate [cytosol] + Ubiquinol [intramembrane] → Ubiquinone [intramembrane] + Nitrite [cytosol] + H2O [cytosol]
   Genes: G-252 or G-251 or G-10240 Closed in the default model.

28. _11022_RXN_Acer
   2 Cytochromes-C-Oxidized [periplasm] + Ubiquinol [intramembrane] → Ubiquinone [intramembrane] + 2 a reduced c-type cytochrome [periplasm] + 4 PROTON pe [periplasm]
   Genes: GQT-5779 or GQT-5777 or GQT-5778 or GQT-5776 or AT3G02090 or AT1G51980 or AT5G13430 or AT3G27240 or ATMG00220 or G-15262 or G3O-31243 or HS00029 or HS11349 or HS09867 or HS00277 or HS06753 or HS10708 or HS08128 or HS09077 or HS15855 or HS05111

29. _EX_CH4_Acer
   Methane [extracellular] ⇌ Methane [periplasm]

30. _RXN_12219_Acer
   Methane [periplasm] + Ubiquinol [intramembrane] + O2 [cytosol] → Ubiquinone [intramembrane] + Methanol [periplasm] + H2O [periplasm]
   Genes: G-2941 or G-2943 or G-2945 Closed in the default model.

31. _EX_METOH_1_Acer
   Methanol [periplasm] → Methanol [cytosol] Closed in the default model.

32. _EX_METOH_Acer
   Methanol [extracellular] → Methanol [periplasm] Closed in the default model.

33. _EX_O2_Acer
   O2 [extracellular] ⇌ O2 [cytosol]

34. _EX_NO3_1_Acer
   Nitrate [extracellular] ⇌ Nitrate [periplasm]

35. _EX_NO3_Acer
   Nitrate [periplasm] + ATP [cytosol] + H2O [cytosol] → Nitrate [cytosol] + ADP [cytosol] + Phosphate [cytosol] + PROTON cy [cytosol]

36. _EX_SO4_Acer
   Sulfate [extracellular] + ATP [cytosol] + H2O [cytosol] → Sulfate [cytosol] + ADP [cytosol] + Phosphate [cytosol] + PROTON cy [cytosol]

37. _DALA_Acer
   D-Alanine [periplasm] ⇌ D-Alanine [cytosol]

38. _starch_Acer
   cyclodextrin [extracellular] ⇌ cyclodextrin [cytosol]

39. _TRANS_RXN_161_Acer
   Hpr-pi-phospho-L-histidines [cytosol] + Galactitol [periplasm] → Galactitol 1-phosphate [cytosol] + Hpr-Histidine [cytosol]
   Genes: EG12414 or EG12415 or EG12416

40. _RXN_18028_Acer
   Teichoic-P-Gro-Glc [cytosol] + ATP [cytosol] + H2O [cytosol] → Teichoic-P-Gro-Glc [periplasm] + ADP [cytosol] + Phosphate [cytosol] + PROTON cy [cytosol]
   Genes: BSU35710 or BSU35700

41. _63216_RXN_Acer
   1-Phosphatidyl-2-O-D-Ala-Glycerol [periplasm] + Teichoic-P-Gro-Glc [periplasm] ⇌ 4-O-[{2-D-alanyl-(2R)-glycerophospho}n-((2R)-glycerylphospho)]-N-acetyl-beta-D-mannosaminyl-(1->4)-N-acetyl-alpha-D-glucosaminyl-diphospho-ditrans,octacis-undecaprenol [periplasm] + 1,2-diacyl-sn-glycero-3-phospho-(1'-sn-glycerol) [cytosol]
   Genes: BSU38510

42. _TEICHOICSYN8_RXN_Acer
   C6 [cytosol] + 4-O-[{2-D-alanyl-(2R)-glycerophospho}n-((2R)-glycerylphospho)]-N-acetyl-beta-D-mannosaminyl-(1->4)-N-acetyl-alpha-D-glucosaminyl-diphospho-ditrans,octacis-undecaprenol [periplasm] + H2O [periplasm] → (2Z,6Z,10Z,14Z,18Z,22Z,26Z,30Z,34E,38E)-3,7,11,15,19,23,27,31,35,39,43-undecamethyltetratetraconta-2,6,10,14,18,22,26,30,34,38,42-undecaen-1-yl phosphate [cytosol] + Gro-P-Teichoic-peptidoglycan [periplasm] + 2 PROTON pe [periplasm] + Di trans poly cis Undecaprenyl diphosphate [periplasm]
   Genes: BSU35840 or BSU35650 or BSU35520

43. _RXN_18013_Acer
   D-Ala-DltC [cytosol] + 1,2-diacyl-sn-glycero-3-phospho-(1'-sn-glycerol) [cytosol] → 1-Phosphatidyl-2-O-D-Ala-Glycerol [periplasm] + D-alanine-carrier-protein [cytosol]
   Genes: G-44675 or BSU38530 or G-44692 or G-44722

44. _RXN1G_474_Acer
   ATP [cytosol] + CPD1G-1354 [cytosol] + H2O [cytosol] → ADP [cytosol] + CPD1G-1354 [periplasm] + Phosphate [cytosol] + PROTON cy [cytosol]
   Genes: G185E-5445

45. _RXN1G_473_Acer
   ATP [cytosol] + CPD1G-1353 [cytosol] + H2O [cytosol] → ADP [cytosol] + CPD1G-1353 [periplasm] + Phosphate [cytosol] + PROTON cy [cytosol]
   Genes: G185E-5445

46. _RXN1G_472_Acer
   ATP [cytosol] + CPD1G-1346 [cytosol] + H2O [cytosol] → ADP [cytosol] + CPD1G-1346 [periplasm] + Phosphate [cytosol] + PROTON cy [cytosol]
   Genes: G185E-5445

47. _RXN1G_470_Acer
   ATP [cytosol] + CPD1G-1345 [cytosol] + H2O [cytosol] → ADP [cytosol] + CPD1G-1345 [periplasm] + Phosphate [cytosol] + PROTON cy [cytosol]
   Genes: G185E-5445

48. _RXN1G_137_Acer
   ATP [cytosol] + CPD1G-1344 [cytosol] + H2O [cytosol] → ADP [cytosol] + CPD1G-1344 [periplasm] + Phosphate [cytosol] + PROTON cy [cytosol]
   Genes: G185E-5445

49. _EX_L_ALPHA_ALANINE_Acer
   L-ALPHA-ALANINE [extracellular] ⇌ L-Alanine [cytosol]

50. _EX_ARG_Acer
   ARG [extracellular] ⇌ L-Arginine [cytosol]

51. _EX_ASN_Acer
   ASN [extracellular] ⇌ L-Asparagine [cytosol]

52. _EX_L_ASPARTATE_Acer
   L-ASPARTATE [extracellular] ⇌ 1-deoxy-1-(N6-lysino)-D-fructose [cytosol]

53. _EX_CYS_Acer
   CYS [extracellular] ⇌ L-Cysteine [cytosol]

54. _EX_GLT_Acer
   GLT [extracellular] ⇌ L-Glutamate [cytosol]

55. _EX_GLN_Acer
   GLN [extracellular] ⇌ L-Glutamine [cytosol]

56. _EX_HIS_Acer
   HIS [extracellular] ⇌ L-Histidine [cytosol]

57. _EX_GLY_Acer
   GLY [extracellular] ⇌ Glycine [cytosol]

58. _GLY_Acer
   Glycine [cytosol] ⇌ Glycine [periplasm]

59. _EX_ILE_Acer
   ILE [extracellular] ⇌ L-Isoleucine [cytosol]

60. _EX_LEU_Acer
   LEU [extracellular] ⇌ L-Leucine [cytosol]

61. _EX_LYS_Acer
   LYS [extracellular] ⇌ L-Lysine [cytosol]

62. _EX_PHE_Acer
   PHE [extracellular] ⇌ L-Phenylalanine [cytosol]

63. _EX_PRO_Acer
   PRO [extracellular] ⇌ L-Proline [cytosol]

64. _EX_SER_Acer
   SER [extracellular] ⇌ L-Serine [cytosol]

65. _EX_THR_Acer
   THR [extracellular] ⇌ L-Threonine [cytosol]

66. _EX_TRP_Acer
   TRP [extracellular] ⇌ L-Tryptophan [cytosol]

67. _EX_TYR_Acer
   TYR [extracellular] ⇌ L-Tyrosine [cytosol]

68. _EX_VAL_Acer
   VAL [extracellular] ⇌ L-Valine [cytosol]

69. _EX_RIBOSE_5P_Acer
   RIBOSE-5P [extracellular] ⇌ D-Ribose 5-phosphate [cytosol]

70. _EX_FRUCTOSE_16_DIPHOSPHATE_Acer
   FRUCTOSE-16-DIPHOSPHATE [extracellular] ⇌ 1,6-di-O-phosphono-beta-D-fructofuranose [cytosol]

71. _EX_FRUCTOSE_6P_Acer
   FRUCTOSE-6P [extracellular] ⇌ Beta-D-Fructose 6-phosphate [cytosol]

72. _EX_GAP_Acer
   GAP [extracellular] ⇌ Glyceraldehyde 3-phosphate [cytosol]

73. _EX_CPD_2961_Acer
   CPD-2961 [extracellular] ⇌ 6-Phospho-D-gluconate [cytosol]

74. _EX_2_KETO_3_DEOXY_6_P_GLUCONATE_Acer
   2-KETO-3-DEOXY-6-P-GLUCONATE [extracellular] ⇌ 2-Dehydro-3-deoxy-D-gluconate 6-phosphate [cytosol]

75. _EX_G3P_Acer
   G3P [extracellular] ⇌ 3-Phospho-D-glycerate [cytosol]

76. _EX_PHOSPHO_ENOL_PYRUVATE_Acer
   PHOSPHO-ENOL-PYRUVATE [extracellular] ⇌ Phosphoenolpyruvate [cytosol]

77. _EX_ACETYL_COA_Acer
   ACETYL-COA [extracellular] ⇌ Acetyl-CoA [cytosol]

78. _EX_SUC_Acer
   SUC [extracellular] ⇌ Succinate [cytosol]

79. _R601_RXN_Acer
   Fumarate [cytosol] + Menaquinol [intramembrane] ⇌ Menaquinone [intramembrane] + Succinate [cytosol]
   Genes: EG10330 or EG10331 or EG10332 or EG10333 or HP0193 or HP0192 or HP0191

80. _RXNI_3_Acer
   L-Malate [cytosol] + Menaquinone [intramembrane] → Menaquinol [intramembrane] + Oxaloacetate [cytosol]
   Genes: HP0086

81. _EX_Menaquinols_Acer
   Menaquinols [extracellular] ⇌ Menaquinol [intramembrane]

82. _RXN0_6259_Acer
   3 Menaquinone [intramembrane] + Protoporphyrinogen IX [cytosol] → Protoporphyrin [cytosol] + 3 Menaquinol [intramembrane]
   Genes: EG11485

83. _SUCCINATE_DEHYDROGENASE_UBIQUINONE_RXN_Acer
   Succinate [cytosol] + Ubiquinone [intramembrane] → Ubiquinol [intramembrane] + Fumarate [cytosol]
   Genes: EG10934 or EG10933 or EG10932 or EG10931 or YDR178W or YKL141W or YKL148C or YLL041C or HS04095 or HS01106 or HS07690 or HS07014 or AT5G66760 or AT5G40650 or AT5G09600 or AT4G32210 or AT2G46505 or AT1G47420 or AT1G08480 or AT5G62575 or AT3G47833 or AT2G46390

84. _EX_FUM_Acer
   FUM [extracellular] ⇌ Fumarate [cytosol]

85. _EX_MAL_Acer
   MAL [extracellular] ⇌ L-Malate [cytosol]

86. _MALATE_DEHYDROGENASE_ACCEPTOR_RXN_Acer
   L-Malate [cytosol] + Ubiquinone [intramembrane] → Ubiquinol [intramembrane] + Oxaloacetate [cytosol]
   Genes: EG12069

87. _EX_CIT_Acer
   CIT [extracellular] ⇌ Citrate [cytosol]

88. _EX_GLYCERATE_Acer
   GLYCERATE [extracellular] ⇌ (R)-Glycerate [cytosol]

89. _EX_PPI_Acer
   PPI [extracellular] ⇌ Diphosphate [cytosol]

90. _EX_THIAMINE_PYROPHOSPHATE_Acer
   THIAMINE-PYROPHOSPHATE [extracellular] ⇌ Thiamine diphosphate [cytosol]

91. _EX_RIBOFLAVIN_Acer
   RIBOFLAVIN [extracellular] ⇌ Riboflavin [cytosol]

92. _EX_ADENOSYLCOBALAMIN_Acer
   ADENOSYLCOBALAMIN [extracellular] ⇌ Adenosylcobalamin [cytosol]

93. _EX_Ubiquinols_Acer
   Ubiquinols [extracellular] ⇌ Ubiquinol [intramembrane]

94. _EX_CO_A_Acer
   CO-A [extracellular] ⇌ Coenzyme A [cytosol]

95. _EX_FMN_Acer
   FMN [extracellular] ⇌ FMN [cytosol]

96. _EX_10_FORMYL_THF_Acer
   10-FORMYL-THF [extracellular] ⇌ 10-Formyltetrahydrofolate [cytosol]

97. _EX_FAD_Acer
   FAD [extracellular] ⇌ Flavin adenine dinucleotide oxidized [cytosol]

98. _EX_GLUTATHIONE_Acer
   GLUTATHIONE [extracellular] ⇌ Reduced glutathione [cytosol]

99. _EX_2_OCTAPRENYLPHENOL_Acer
   2-OCTAPRENYLPHENOL [extracellular] ⇌ 2-Octaprenylphenol [cytosol]

100. _EX_METHYLENE_THF_Acer
   METHYLENE-THF [extracellular] ⇌ 5,10-Methylenetetrahydrofolate [cytosol]

101. _EX_PYRIDOXAL_PHOSPHATE_Acer
   PYRIDOXAL_PHOSPHATE [extracellular] ⇌ Pyridoxal 5'-phosphate [cytosol]

102. _EX_S_ADENOSYLMETHIONINE_Acer
   S-ADENOSYLMETHIONINE [extracellular] ⇌ (S)-S-adenosyl-L-methionine [cytosol]

103. _ADOMET_DMK_METHYLTRANSFER_RXN_Acer
   2-Demethylmenaquinol 8 [cytosol] + (S)-S-adenosyl-L-methionine [cytosol] → S-Adenosyl-L-homocysteine [cytosol] + PROTON cy [cytosol] + Menaquinol [intramembrane]
   Genes: EG11473

104. _DHHB_MELTRANSFER_RXN_Acer
   2-Octaprenyl-3-methyl-5-hydroxy-6-methoxy-1,4-benzoquinol [cytosol] + (S)-S-adenosyl-L-methionine [cytosol] → S-Adenosyl-L-homocysteine [cytosol] + Ubiquinol [intramembrane] + PROTON cy [cytosol]

105. _EX_THF_Acer
   THF [extracellular] ⇌ 5,6,7,8-Tetrahydrofolate [cytosol]

106. _EX_PROTOHEME_Acer
   PROTOHEME [extracellular] ⇌ Protoheme [cytosol]

107. _EX_GDP_MANNOSE_Acer
   GDP-MANNOSE [extracellular] ⇌ GDP-D-mannose [cytosol]

108. _EX_Glycogens_Acer
   Glycogens [extracellular] ⇌ Glycogen [cytosol]

109. _EX_SUCROSE_Acer
   SUCROSE [extracellular] ⇌ Sucrose [cytosol]

110. _EX_HYDROGEN_MOLECULE_Acer
   HYDROGEN-MOLECULE [extracellular] ⇌ H2 [cytosol]

111. _EX_ETOH_Acer
   ETOH [extracellular] ⇌ Ethanol [cytosol]

112. _EX_PROPIONATE_Acer
   PROPIONATE [extracellular] ⇌ CH3-CH2-COO(-) [cytosol]

113. _EX_PROPANE_1_2_DIOL_Acer
   PROPANE-1-2-DIOL [extracellular] ⇌ (S)-Propane-1,2-diol [cytosol]

114. _EX_CPD_10353_Acer
   CPD-10353 [extracellular] ⇌ R Acetoin [cytosol]

115. _EX_BUTANEDIOL_Acer
   BUTANEDIOL [extracellular] ⇌ (2R,3R)-butane-2,3-diol [cytosol]

116. _EX_BUTANOL_Acer
   BUTANOL [extracellular] ⇌ 1-Butanol [cytosol]

117. _EX_ACETONE_Acer
   ACETONE [extracellular] ⇌ Acetone [cytosol]

118. _EX_FORMATE_Acer
   FORMATE [extracellular] ⇌ Formate [cytosol]

119. _EX_CARBON_DIOXIDE_Acer
   CARBON-DIOXIDE [extracellular] ⇌ CO2 [cytosol]

120. _EX_ACET_Acer
   ACET [extracellular] ⇌ Acetate [cytosol]

121. _EX_BUTYRIC_ACID_Acer
   BUTYRIC_ACID [extracellular] ⇌ 1-butanoate [cytosol]

122. _EX_CARBON_MONOXIDE_Acer
   CARBON-MONOXIDE [extracellular] ⇌ Carbon monoxide [cytosol]

123. _EX_PUTRESCINE_Acer
   PUTRESCINE [extracellular] ⇌ Putrescine [cytosol]

124. _EX_Poly_Hydroxybutyrate_Acer
   Poly-Hydroxybutyrate [extracellular] ⇌ PHB [cytosol]